Oscillatoria-nigro-viridis (paromita98/RECONSTRUCTION-OF-GENOME-SCALE-METABOLIC-MODEL): NADPH to cytochrome c oxidase via plastocyanin
Organism: an organism or community that the file does not name
6 reactions and 5 genes.

1. Ferrocytochrome-c:oxygen oxidoreductase (rxn00058_c0), EC 1.9.3.1
   4 H+ + O2 + 4 Cytochrome c2+ => 2 H2O + 4 Cytochrome c3+  (cytosol)
   Genes: (NC_019729_1_1496171_1494540 or NC_019729_1_3083782_3085575) and NC_019729_1_3082705_3083574

2. Ferredoxin:NADP+ oxidoreductase (rxn05937_c0), EC 1.18.1.2, 1.6.7.1
   H+ + NADP + 2 Reducedferredoxin => NADPH + 2 Oxidizedferredoxin  (cytosol)
   Genes: NC_019729_1_7004643_7003468

3. Plastoquinol:oxidized-plastocyanin oxidoreductase (rxn11995_c0), EC 7.1.1.6, 1.10.9.1
   Plastoquinol-1 + 2 Oxidized plastocyanin => 2 H+ + 2 Reduced plastocyanin + Plastoquinone-1  (cytosol)
   Genes: NC_019729_1_1654242_1653712

4. Plastoquinol:oxidized-plastocyanin oxidoreductase (rxn12059_c0), EC 7.1.1.6, 1.10.9.1
   2 Oxidized plastocyanin + Plastoquinol-9 => 2 H+ + 2 Reduced plastocyanin + Plastoquinone A  (cytosol)
   Genes: NC_019729_1_1654242_1653712

5. plastoquinol-plastocyanin reductase (rxn20595_c0), EC 7.1.1.6, 1.10.9.1
   2 H+ [cytosol] + 2 Oxidized-Plastocyanins [cytosol] + (all-E)-2,3-dimethyl-5-(3,7,11,15,19,23,27,31,35-nonamethyl-2,6,10,14,18,22,26,30,34-hexatricontanonaenyl)-1,4-benzenediol [cytosol] => 4 H+ [extracellular space] + (all-E)-2,3-dimethyl-5-(3,7,11,15,19,23,27,31,35-nonamethyl-2,6,10,14,18,22,26,30,34-hexatricontanonaenyl)-2,5-cyclohexadiene-1-4-dione [cytosol] + 2 Plastocyanin-Reduced [cytosol]
   Genes: NC_019729_1_1654242_1653712

6. plastoquinol-plastocyanin reductase (rxn37613_c0), EC 7.1.1.6, 1.10.9.1
   2 Oxidized-Plastocyanins + plastoquinol A => 4 H+ + Plastoquinone A + 2 Plastocyanin-Reduced  (cytosol)
   Genes: NC_019729_1_1654242_1653712

Genes: NC_019729_1_1496171_1494540, NC_019729_1_3083782_3085575, NC_019729_1_3082705_3083574, NC_019729_1_7004643_7003468, NC_019729_1_1654242_1653712